bin8.mdl (vicru93/Community-scale-metabolic-modelling-in-AD): Citrate cycle (TCA cycle)
Organism: an organism or community that the file does not name
7 reactions and 14 genes.
The model file names no subsystems; reactions are grouped by the subsystem or pathway that their identifiers have in BiGG, VMH, KEGG or MetaCyc, so a group may be only a fragment of its pathway.

reaction | equation | compartment | EC | gene rule | PMID
rxn00799_c0: (S)-malate hydro-lyase (fumarate-forming) | L-Malate <=> H2O + Fumarate | cytosol | 4.2.1.2 | bin8.fa_assembly.RAST.CDS.1941 or bin8.fa_assembly.RAST.CDS.1942 | -
rxn01388_c0: isocitrate hydro-lyase (cis-aconitate-forming) | Isocitrate <=> H2O + cis-Aconitate | cytosol | 4.2.1.3 | bin8.fa_assembly.RAST.CDS.143 and bin8.fa_assembly.RAST.CDS.143_mRNA | -
rxn00974_c0: citrate hydro-lyase (cis-aconitate-forming) | Citrate <=> H2O + cis-Aconitate | cytosol | 4.2.1.3, 4.2.1.4 | bin8.fa_assembly.RAST.CDS.143 and bin8.fa_assembly.RAST.CDS.143_mRNA | -
rxn14048_c0: 2-oxoglutarate:ferredoxin oxidoreductase (decarboxylating) | CoA + 2-Oxoglutarate + 2 Oxidizedferredoxin => CO2 + H+ + Succinyl-CoA + 2 Reducedferredoxin | cytosol | 1.2.7.3 | bin8.fa_assembly.RAST.CDS.394 and bin8.fa_assembly.RAST.CDS.393 and bin8.fa_assembly.RAST.CDS.737 and bin8.fa_assembly.RAST.CDS.391 and bin8.fa_assembly.RAST.CDS.1236 and bin8.fa_assembly.RAST.CDS.711 and bin8.fa_assembly.RAST.CDS.392 and bin8.fa_assembly.RAST.CDS.736 | -
rxn00285_c0: Succinate:CoA ligase (ADP-forming) | ATP + CoA + Succinate => ADP + Phosphate + Succinyl-CoA | cytosol | 6.2.1.5 | - | -
rxn02376_c0: 3-Carboxy-1-hydroxypropyl-ThPP:lipoamde | Lipoamide + 3-Carboxy-1-hydroxypropyl-ThPP <=> TPP + S-Succinyldihydrolipoamide | cytosol | 1.2.4.2 | bin8.fa_assembly.RAST.CDS.2020_mRNA and bin8.fa_assembly.RAST.CDS.2020 | -
rxn00441_c0: 2-Oxoglutarate:Thiamin diphosphate 2-oxidoreductase(decarboxylating | 2-Oxoglutarate + TPP + H+ => CO2 + 3-Carboxy-1-hydroxypropyl-ThPP | cytosol | 1.2.4.2 | bin8.fa_assembly.RAST.CDS.2020_mRNA and bin8.fa_assembly.RAST.CDS.2020 | -